Androgen and estrogen synthesis and metabolism in an organism or community that the file does not name
Subsystem of Swainston2016 - Reconstruction of human metabolic network (Recon 2.2) (WalhoutLab/eFPA), a genome-scale metabolic model of an organism or community that the file does not name. It holds 57 reactions and 17 genes.

- Estrone cytosol + H+ + NADPH(4-) + dioxygen => 4-hydroxyestrone + H2O + NADP(3-) in the lysosome. RE1582 (EC 1.14.13.67), no gene assigned.
- Estrone cytosol + H+ + NADPH(4-) + dioxygen => 4-hydroxyestrone + H2O + NADP(3-) in the endoplasmic reticulum. RE1582 (EC 1.14.13.67), encoded by (HGNC:17449 and HGNC:9208) or (HGNC:2593 and HGNC:9208) or (HGNC:2595 and HGNC:9208) or (HGNC:2640 and HGNC:9208).
- androst-5-ene-3beta,17beta-diol + NAD(1-) + NADPH(4-) <=> 17beta-hydroxy-5alpha-androstan-3-one + NADH(2-) + NADP(3-) in the endoplasmic reticulum. RE3111 (EC 1.1.1.145), encoded by HGNC:5217 or HGNC:5218.
- 17beta-hydroxy-5alpha-androstan-3-one + H+ + sulfate <=> 5alpha-Dihydrotestosterone sulfate + H2O in the endoplasmic reticulum. RE3218 (EC 3.1.6.2), encoded by HGNC:11425. NOTES: IT - fixed proton
- Estrone cytosol + H+ + NADPH(4-) + dioxygen => 2-hydroxyestrone + H2O + NADP(3-) in the lysosome. RE1587 (EC 1.14.13.67), no gene assigned.
- Estrone cytosol + H+ + NADPH(4-) + dioxygen => 2-hydroxyestrone + H2O + NADP(3-) in the endoplasmic reticulum. RE1587 (EC 1.14.13.67), encoded by (HGNC:17449 and HGNC:9208) or (HGNC:2593 and HGNC:9208) or (HGNC:2595 and HGNC:9208) or (HGNC:2640 and HGNC:9208) or (HGNC:2652 and HGNC:9208).
- 2-hydroxyestrone + S-adenosyl-L-methionine <=> 2-methoxyestrone + S-adenosyl-L-homocysteine + H+ in the endoplasmic reticulum. RE1630 (EC 2.1.1.6), no gene assigned.
- 17beta-estradiol + H+ + NADPH(4-) + dioxygen => 4-hydroxy-17beta-estradiol + H2O + NADP(3-) in the endoplasmic reticulum. RE1632 (EC 1.14.13.67), encoded by HGNC:2637.
- 17beta-estradiol-2,3-quinone + glutathionate(1-) <=> 2-hydroxy-17beta-estradiol-4-S-glutathione in the mitochondrion. RE1635 (EC 2.5.1.18), encoded by HGNC:16906 or HGNC:4643 or HGNC:7061.
- 17beta-estradiol-2,3-quinone + glutathionate(1-) <=> 2-hydroxy-17beta-estradiol-4-S-glutathione in the endoplasmic reticulum. RE1635 (EC 2.5.1.18), encoded by HGNC:7061 or HGNC:7063 or HGNC:7064.
- 17beta-estradiol-2,3-quinone + glutathionate(1-) <=> 2-hydroxy-17beta-estradiol-4-S-glutathione in the peroxisome. RE1635 (EC 2.5.1.18), encoded by HGNC:16906.
- estrone-2,3-semiquinone + 2 H2O + 3 dioxygen => estrone-2,3-quinone + 4 H+ + 4 superoxide in the cytoplasm. RE1699, no gene assigned.
- estrone-2,3-quinone + glutathionate(1-) <=> 2-hydroxyestrone-1-S-glutathione in the cytoplasm. RE1815 (EC 2.5.1.18), no gene assigned.
- estrone-2,3-quinone + glutathionate(1-) <=> 2-hydroxyestrone-4-S-glutathione in the cytoplasm. RE2319 (EC 2.5.1.18), no gene assigned.
- estrone-3,4-semiquinone + 2 H2O + 3 dioxygen => estrone-3,4-quinone + 4 H+ + 4 superoxide in the cytoplasm. RE1700, no gene assigned.
- estrone-3,4-quinone + glutathionate(1-) <=> 4-hydroxyestrone-2-S-glutathione in the cytoplasm. RE1817 (EC 2.5.1.18), no gene assigned.
- 17beta-estradiol-2,3-semiquinone + 2 H2O + 3 dioxygen => 17beta-estradiol-2,3-quinone + 4 H+ + 4 superoxide in the cytoplasm. RE1701, no gene assigned.
- 17beta-estradiol-2,3-quinone + glutathionate(1-) <=> 2-hydroxy-17beta-estradiol-4-S-glutathione in the cytoplasm. RE1635 (EC 2.5.1.18), no gene assigned.
- 17beta-estradiol-2,3-quinone + glutathionate(1-) <=> 2-hydroxy-17beta-estradiol-1-S-glutathione in the cytoplasm. RE2318 (EC 2.5.1.18), no gene assigned.
- 17beta-estradiol-3,4-semiquinone + 2 H2O + 3 dioxygen => 17beta-estradiol-3,4-quinone + 4 H+ + 4 superoxide in the cytoplasm. RE1702, no gene assigned.
- 17beta-estradiol-3,4-quinone + glutathionate(1-) <=> 4-hydroxy-17beta-estradiol-2-S-glutathione in the cytoplasm. RE1816 (EC 2.5.1.18), no gene assigned.
- estrone-2,3-quinone + glutathionate(1-) <=> 2-hydroxyestrone-1-S-glutathione in the mitochondrion. RE1815 (EC 2.5.1.18), encoded by HGNC:16906 or HGNC:4643 or HGNC:7061.
- estrone-2,3-quinone + glutathionate(1-) <=> 2-hydroxyestrone-1-S-glutathione in the endoplasmic reticulum. RE1815 (EC 2.5.1.18), encoded by HGNC:7061 or HGNC:7063 or HGNC:7064.
- estrone-2,3-quinone + glutathionate(1-) <=> 2-hydroxyestrone-1-S-glutathione in the peroxisome. RE1815 (EC 2.5.1.18), encoded by HGNC:16906.
- 17beta-estradiol-3,4-quinone + glutathionate(1-) <=> 4-hydroxy-17beta-estradiol-2-S-glutathione in the mitochondrion. RE1816 (EC 2.5.1.18), encoded by HGNC:16906 or HGNC:4643 or HGNC:7061.
- 17beta-estradiol-3,4-quinone + glutathionate(1-) <=> 4-hydroxy-17beta-estradiol-2-S-glutathione in the endoplasmic reticulum. RE1816 (EC 2.5.1.18), encoded by HGNC:7061 or HGNC:7063 or HGNC:7064.
- 17beta-estradiol-3,4-quinone + glutathionate(1-) <=> 4-hydroxy-17beta-estradiol-2-S-glutathione in the peroxisome. RE1816 (EC 2.5.1.18), encoded by HGNC:16906.
- estrone-3,4-quinone + glutathionate(1-) <=> 4-hydroxyestrone-2-S-glutathione in the mitochondrion. RE1817 (EC 2.5.1.18), encoded by HGNC:16906 or HGNC:4643 or HGNC:7061.
- estrone-3,4-quinone + glutathionate(1-) <=> 4-hydroxyestrone-2-S-glutathione in the endoplasmic reticulum. RE1817 (EC 2.5.1.18), encoded by HGNC:7061 or HGNC:7063 or HGNC:7064.
- estrone-3,4-quinone + glutathionate(1-) <=> 4-hydroxyestrone-2-S-glutathione in the peroxisome. RE1817 (EC 2.5.1.18), encoded by HGNC:16906.
- Estrone cytosol + H+ + NADPH(4-) + dioxygen => 16alpha-hydroxyestrone + H2O + NADP(3-) in the endoplasmic reticulum. RE2235 (EC 1.14.14.1), encoded by (HGNC:2638 and HGNC:9208) or (HGNC:2637 and HGNC:9208).
- 17beta-estradiol-2,3-quinone + glutathionate(1-) <=> 2-hydroxy-17beta-estradiol-1-S-glutathione in the mitochondrion. RE2318 (EC 2.5.1.18), encoded by HGNC:16906 or HGNC:4643 or HGNC:7061.
- 17beta-estradiol-2,3-quinone + glutathionate(1-) <=> 2-hydroxy-17beta-estradiol-1-S-glutathione in the endoplasmic reticulum. RE2318 (EC 2.5.1.18), encoded by HGNC:7061 or HGNC:7063 or HGNC:7064.
- 17beta-estradiol-2,3-quinone + glutathionate(1-) <=> 2-hydroxy-17beta-estradiol-1-S-glutathione in the peroxisome. RE2318 (EC 2.5.1.18), encoded by HGNC:16906.
- estrone-2,3-quinone + glutathionate(1-) <=> 2-hydroxyestrone-4-S-glutathione in the mitochondrion. RE2319 (EC 2.5.1.18), encoded by HGNC:16906 or HGNC:4643 or HGNC:7061.
- estrone-2,3-quinone + glutathionate(1-) <=> 2-hydroxyestrone-4-S-glutathione in the endoplasmic reticulum. RE2319 (EC 2.5.1.18), encoded by HGNC:7061 or HGNC:7063 or HGNC:7064.
- estrone-2,3-quinone + glutathionate(1-) <=> 2-hydroxyestrone-4-S-glutathione in the peroxisome. RE2319 (EC 2.5.1.18), encoded by HGNC:16906.
- 17beta-estradiol + H+ + NADPH(4-) + dioxygen => 2-hydroxy-17beta-estradiol + H2O + NADP(3-) in the endoplasmic reticulum. RE3013 (EC 1.14.14.1), encoded by (HGNC:17449 and HGNC:9208) or (HGNC:2593 and HGNC:9208) or (HGNC:2595 and HGNC:9208) or (HGNC:2615 and HGNC:9208) or (HGNC:2640 and HGNC:9208).
- androst-5-ene-3beta,17beta-diol + NAD(1-) + NADPH(4-) <=> 17beta-hydroxy-5alpha-androstan-3-one + NADH(2-) + NADP(3-) in the mitochondrion. RE3111 (EC 1.1.1.145), encoded by HGNC:5217 or HGNC:5218.
- 17beta-hydroxy-5alpha-androstan-3-one + H+ + sulfate <=> 5alpha-Dihydrotestosterone sulfate + H2O in the lysosome. RE3218 (EC 3.1.6.2), encoded by HGNC:11425. NOTES: IT - fixed proton
- androsterone + H+ + sulfate <=> androsterone sulfate + H2O in the cytoplasm. RE3220 (EC 3.1.6.2), encoded by HGNC:11425. NOTES: IT - fixed proton
- androsterone + H+ + sulfate <=> androsterone sulfate + H2O in the lysosome. RE3220 (EC 3.1.6.2), encoded by HGNC:11425. NOTES: IT - fixed proton
- androsterone + H+ + sulfate <=> androsterone sulfate + H2O in the endoplasmic reticulum. RE3220 (EC 3.1.6.2), encoded by HGNC:11425. NOTES: IT - fixed proton
- Estrone cytosol + H+ + NADPH(4-) + dioxygen => 4-hydroxyestrone + H2O + NADP(3-) in the cytoplasm. RE1582 (EC 1.14.13.67), no gene assigned.
- 4-hydroxyestrone + S-adenosyl-L-methionine <=> 4-methoxyestrone + S-adenosyl-L-homocysteine + H+ in the cytoplasm. RE1629 (EC 2.1.1.6), no gene assigned.
- 2-hydroxy-17beta-estradiol + S-adenosyl-L-methionine <=> 2-hydroxy-3-methoxy-17beta-estradiol + S-adenosyl-L-homocysteine + H+ in the cytoplasm. RE1627 (EC 2.1.1.6), no gene assigned.
- 4-hydroxy-17beta-estradiol + S-adenosyl-L-methionine <=> 2-methoxy-17beta-estradiol + S-adenosyl-L-homocysteine + H+ in the cytoplasm. RE1628 (EC 2.1.1.6), no gene assigned.
- 2-hydroxy-17beta-estradiol + S-adenosyl-L-methionine <=> 2-methoxy-17beta-estradiol + S-adenosyl-L-homocysteine + H+ in the cytoplasm. RE2386 (EC 2.1.1.6), no gene assigned.
- 2-hydroxyestrone + S-adenosyl-L-methionine <=> 2-methoxyestrone + S-adenosyl-L-homocysteine + H+ in the cytoplasm. RE1630 (EC 2.1.1.6), no gene assigned.
- 2-hydroxyestrone + S-adenosyl-L-methionine <=> 2-hydroxy-3-methoxyestrone + S-adenosyl-L-homocysteine + H+ in the cytoplasm. RE1631 (EC 2.1.1.6), no gene assigned.
- 5alpha-androstane-3alpha,17beta-diol + NADP(3-) <=> 17beta-hydroxy-5alpha-androstan-3-one + H+ + NADPH(4-) in the cytoplasm. RE3108 (EC 1.1.1.50), no gene assigned.
- androst-5-ene-3beta,17beta-diol + NAD(1-) + NADPH(4-) <=> 17beta-hydroxy-5alpha-androstan-3-one + NADH(2-) + NADP(3-) in the cytoplasm. RE3111 (EC 1.1.1.145), no gene assigned.
- 17beta-hydroxy-5alpha-androstan-3-one + H+ + sulfate <=> 5alpha-Dihydrotestosterone sulfate + H2O in the cytoplasm. RE3218 (EC 3.1.6.2), encoded by HGNC:11425. NOTES: IT - fixed proton
- Estrone cytosol + H+ + NADPH(4-) + dioxygen => 2-hydroxyestrone + H2O + NADP(3-) in the cytoplasm. RE1587 (EC 1.14.13.67), no gene assigned.
- 17beta-estradiol + H+ + NADPH(4-) + dioxygen => 4-hydroxy-17beta-estradiol + H2O + NADP(3-) in the cytoplasm. RE1632 (EC 1.14.13.67), no gene assigned.
- Estrone cytosol + H+ + NADPH(4-) + dioxygen => 16alpha-hydroxyestrone + H2O + NADP(3-) in the cytoplasm. RE2235 (EC 1.14.14.1), no gene assigned.
- 17beta-estradiol + H+ + NADPH(4-) + dioxygen => 2-hydroxy-17beta-estradiol + H2O + NADP(3-) in the cytoplasm. RE3013 (EC 1.14.14.1), no gene assigned.